Cardiolipin Biosynthesis CL(i-12:0/19:0/21:0/i-21:0) (SMP0710203)

Organism: Rattus norvegicus
Category: Metabolite Pathway / Metabolic
Propagated by homology from SMP0245470

Summary
Cardiolipin (CL) is an important component of the inner mitochondrial membrane where it constitutes about 20% of the total lipid composition. It is essential for the optimal function of numerous enzymes that are involved in mitochondrial energy metabolism (Wikipedia). Cardiolipin biosynthesis occurs mainly in the mitochondria, but there also exists an alternative synthesis route for CDP-diacylglycerol that takes place in the endoplasmic reticulum. This second route may supplement this pathway. All membrane-localized enzymes are coloured dark green in the image. First, dihydroxyacetone phosphate (or glycerone phosphate) from glycolysis is used by the cytosolic enzyme glycerol-3-phosphate dehydrogenase [NAD(+)] to synthesize sn-glycerol 3-phosphate. Second, the mitochondrial outer membrane enzyme glycerol-3-phosphate acyltransferase esterifies an acyl-group to the sn-1 position of sn-glycerol 3-phosphate to form 1-acyl-sn-glycerol 3-phosphate (lysophosphatidic acid or LPA). Third, the enzyme 1-acyl-sn-glycerol-3-phosphate acyltransferase converts LPA into phosphatidic acid (PA or 1,2-diacyl-sn-glycerol 3-phosphate) by esterifying an acyl-group to the sn-2 position of the glycerol backbone. PA is then transferred to the inner mitochondrial membrane to continue cardiolipin synthesis. Fourth, magnesium-dependent phosphatidate cytidylyltransferase catalyzes the conversion of PA into CDP-diacylglycerol. Fifth, CDP-diacylglycerol--glycerol-3-phosphate 3-phosphatidyltransferase synthesizes phosphatidylglycerophosphate (PGP). Sixth, phosphatidylglycerophosphatase and protein-tyrosine phosphatase dephosphorylates PGP to form phosphatidylglycerol (PG). Last, cardiolipin synthase catalyzes the synthesis of cardiolipin by transferring a phosphatidyl group from a second CDP-diacylglycerol to PG. It requires a divalent metal cation cofactor.

References
PMID 15057822, PMID 22673903, PMID 15489334, PMID 15632090